Propanoate metabolism in Francisella tularensis subsp. tularensis TI0902
Subsystem of Path2Models BMID000000141413, a genome-scale metabolic model of Francisella tularensis subsp. tularensis TI0902. It holds 5 reactions and 8 genes.
The model assigns no subsystems; reactions are grouped by the KEGG pathway of their KEGG reaction, so a group may be only a fragment of its pathway. Arrows are two-way because the pipeline did not curate directions.

1. Acetyl-CoA:carbon-dioxide ligase (ADP-forming) (MNXR358_i), EC 6.4.1.2
   H(+) + malonyl-CoA(5-) + ADP + phosphate <-> acetyl-CoA(4-) + ATP + bicarbonate  (intracellular)
   Genes: FTV_0345 or FTV_0439 or FTV_0440 or FTV_1429
   KEGG R00742

2. ATP:propanoate phosphotransferase (MNXR4375_i), EC 2.7.2.1, 2.7.2.15
   ATP + propionate <-> propanoyl phosphate + ADP  (intracellular)
   Genes: FTV_1670
   KEGG R01353

3. propanoyl-CoA:phosphate propanoyltransferase (MNXR4501_i), EC 2.3.1.8, 2.3.1.n10
   CoA + propanoyl phosphate <-> propionyl-CoA(4-) + phosphate  (intracellular)
   Genes: FTV_1671
   KEGG R00921

4. Succinate:CoA ligase (ADP-forming) (MNXR4958_i), EC 6.2.1.4, 6.2.1.5
   ADP + phosphate + succinyl-CoA(5-) <-> CoA + succinate(2-) + ATP  (intracellular)
   Genes: FTV_0469 or FTV_0470
   KEGG R00405

5. Succinate:CoA ligase (GDP-forming) (MNXR55927_i), EC 6.2.1.4
   H(+) + CoA + succinate(2-) + GTP <-> GDP(2-) + phosphate + succinyl-CoA(5-)  (intracellular)
   Genes: FTV_0469 or FTV_0470
   KEGG R00432